# Lipoic acid metabolism - Chlamydia trachomatis C/TW-3
KEGG pathway ctct00785
Organism: Chlamydia trachomatis C/TW-3 (Prokaryotes > Bacteria > Chlamydiota > Chlamydia)
Projected from a reference pathway through KEGG orthologs, so not all of it need apply to this organism.
Class: Metabolism > Metabolism of cofactors and vitamins

Pyruvate oxidation, pyruvate => acetyl-CoA (module M00307, complete in this genome):
1) Pyruvate + Thiamin diphosphate => 2-(alpha-Hydroxyethyl)thiamine diphosphate. Pyruvate + Thiamin diphosphate <=> 2-(alpha-Hydroxyethyl)thiamine diphosphate + CO2 (R00014, EC 1.2.4.1). Catalysed by pyruvate dehydrogenase E1 component subunit alpha: CTW3_01330; pyruvate dehydrogenase E1 component subunit beta: CTW3_01335.
2) 2-(alpha-Hydroxyethyl)thiamine diphosphate + Enzyme N6-(lipoyl)lysine <=> [Dihydrolipoyllysine-residue acetyltransferase] S-acetyldihydrolipoyllysine + Thiamin diphosphate (R03270, EC 1.2.4.1). Catalysed by pyruvate dehydrogenase E1 component subunit alpha: CTW3_01330; pyruvate dehydrogenase E1 component subunit beta: CTW3_01335.
3) [Dihydrolipoyllysine-residue acetyltransferase] S-acetyldihydrolipoyllysine => Acetyl-CoA + Enzyme N6-(dihydrolipoyl)lysine. Acetyl-CoA + Enzyme N6-(dihydrolipoyl)lysine <=> CoA + [Dihydrolipoyllysine-residue acetyltransferase] S-acetyldihydrolipoyllysine (R02569, EC 2.3.1.12). Catalysed by pyruvate dehydrogenase E2 component (dihydrolipoyllysine-residue acetyltransferase): CTW3_01340.
- Alternative to steps 1-3: Pyruvate => Acetyl-CoA. Pyruvate + CoA + NAD+ <=> Acetyl-CoA + CO2 + NADH + H+ (R00209, EC 1.2.1.104). Catalysed by pyruvate dehydrogenase E1 component subunit alpha: CTW3_01330; pyruvate dehydrogenase E1 component subunit beta: CTW3_01335; dihydrolipoyl dehydrogenase: CTW3_03085; pyruvate dehydrogenase E2 component (dihydrolipoyllysine-residue acetyltransferase): CTW3_01340.
4) Enzyme N6-(dihydrolipoyl)lysine <=> Enzyme N6-(lipoyl)lysine. Enzyme N6-(dihydrolipoyl)lysine + NAD+ <=> Enzyme N6-(lipoyl)lysine + NADH + H+ (R07618, EC 1.8.1.4). Catalysed by dihydrolipoyl dehydrogenase: CTW3_03085.

Lipoic acid biosynthesis, plants and bacteria, octanoyl-ACP => dihydrolipoyl-E2/H (module M00881, partly present):
1) Octanoyl-[acp] => [Lipoyl-carrier protein E2]-N6-octanoyl-L-lysine. Reaction R12427. No gene is listed for this step.
2) [Lipoyl-carrier protein E2]-N6-octanoyl-L-lysine => Enzyme N6-(dihydrolipoyl)lysine. [Lipoyl-carrier protein E2]-N6-octanoyl-L-lysine + [Fe-S] cluster scaffold protein carrying a [4Fe-4S]2+ cluster + 2 S-Adenosyl-L-methionine + 2 Reduced [2Fe-2S] ferredoxin + 8 H+ <=> Enzyme N6-(dihydrolipoyl)lysine + [Fe-S] cluster scaffold protein + 2 Hydrogen sulfide + 4 Fe2+ + 2 L-Methionine + 2 5'-Deoxyadenosine + 2 Oxidized [2Fe-2S] ferredoxin (R12423, EC 2.8.1.8). Catalysed by lipoyl synthase: CTW3_03090.
3) From the substrate of step 1: Octanoyl-[acp] => [Glycine cleavage system H]-N6-octanoyl-L-lysine. Reaction R12428. No gene is listed for this step.
4) [Glycine cleavage system H]-N6-octanoyl-L-lysine => Dihydrolipoylprotein. [Glycine cleavage system H]-N6-octanoyl-L-lysine + [Fe-S] cluster scaffold protein carrying a [4Fe-4S]2+ cluster + 2 S-Adenosyl-L-methionine + 2 Reduced [2Fe-2S] ferredoxin + 8 H+ <=> Dihydrolipoylprotein + [Fe-S] cluster scaffold protein + 2 Hydrogen sulfide + 4 Fe2+ + 2 L-Methionine + 2 5'-Deoxyadenosine + 2 Oxidized [2Fe-2S] ferredoxin (R12424, EC 2.8.1.8). Catalysed by lipoyl synthase: CTW3_03090.

Further reactions:
- Dihydrolipoylprotein <=> Lipoylprotein. Dihydrolipoylprotein + NAD+ <=> Lipoylprotein + NADH + H+ (R03815, EC 1.8.1.4). Catalysed by dihydrolipoyl dehydrogenase: CTW3_03085.
- 2-Oxoglutarate + Thiamin diphosphate => 3-Carboxy-1-hydroxypropyl-ThPP. 2-Oxoglutarate + Thiamin diphosphate <=> 3-Carboxy-1-hydroxypropyl-ThPP + CO2 (R00621, EC 1.2.4.2). Catalysed by 2-oxoglutarate dehydrogenase E1 component: CTW3_00295.
- 3-Carboxy-1-hydroxypropyl-ThPP + Enzyme N6-(lipoyl)lysine <=> [Dihydrolipoyllysine-residue succinyltransferase] S-succinyldihydrolipoyllysine + Thiamin diphosphate (R03316, EC 1.2.4.2). Catalysed by 2-oxoglutarate dehydrogenase E1 component: CTW3_00295.
- Links Thiamin diphosphate + 3-Methyl-2-oxobutanoic acid and 2-Methyl-1-hydroxypropyl-ThPP. 3-Methyl-2-oxobutanoic acid + Thiamin diphosphate <=> 2-Methyl-1-hydroxypropyl-ThPP + CO2 (R07599, EC 1.2.4.4). Catalysed by 2-oxoisovalerate dehydrogenase E1 component: CTW3_01855.
- Links 2-Methyl-1-hydroxypropyl-ThPP + Enzyme N6-(lipoyl)lysine and Thiamin diphosphate + [Dihydrolipoyllysine-residue (2-methylpropanoyl)transferase] S-(2-methylpropanoyl)dihydrolipoyllysine. 2-Methyl-1-hydroxypropyl-ThPP + Enzyme N6-(lipoyl)lysine <=> [Dihydrolipoyllysine-residue (2-methylpropanoyl)transferase] S-(2-methylpropanoyl)dihydrolipoyllysine + Thiamin diphosphate (R07600, EC 1.2.4.4). Catalysed by 2-oxoisovalerate dehydrogenase E1 component: CTW3_01855.
- Links Thiamin diphosphate + 4-Methyl-2-oxopentanoate and 3-Methyl-1-hydroxybutyl-ThPP. 4-Methyl-2-oxopentanoate + Thiamin diphosphate <=> 3-Methyl-1-hydroxybutyl-ThPP + CO2 (R07601, EC 1.2.4.4). Catalysed by 2-oxoisovalerate dehydrogenase E1 component: CTW3_01855.
- Links 3-Methyl-1-hydroxybutyl-ThPP + Enzyme N6-(lipoyl)lysine and Thiamin diphosphate + [Dihydrolipoyllysine-residue (2-methylpropanoyl)transferase] S-(3-methylbutanoyl)dihydrolipoyllysine. 3-Methyl-1-hydroxybutyl-ThPP + Enzyme N6-(lipoyl)lysine <=> [Dihydrolipoyllysine-residue (2-methylpropanoyl)transferase] S-(3-methylbutanoyl)dihydrolipoyllysine + Thiamin diphosphate (R07602, EC 1.2.4.4). Catalysed by 2-oxoisovalerate dehydrogenase E1 component: CTW3_01855.
- Links Thiamin diphosphate + (S)-3-Methyl-2-oxopentanoic acid and 2-Methyl-1-hydroxybutyl-ThPP. (S)-3-Methyl-2-oxopentanoic acid + Thiamin diphosphate <=> 2-Methyl-1-hydroxybutyl-ThPP + CO2 (R07603, EC 1.2.4.4). Catalysed by 2-oxoisovalerate dehydrogenase E1 component: CTW3_01855.
- Links 2-Methyl-1-hydroxybutyl-ThPP + Enzyme N6-(lipoyl)lysine and Thiamin diphosphate + [Dihydrolipoyllysine-residue (2-methylpropanoyl)transferase] S-(2-methylbutanoyl)dihydrolipoyllysine. 2-Methyl-1-hydroxybutyl-ThPP + Enzyme N6-(lipoyl)lysine <=> [Dihydrolipoyllysine-residue (2-methylpropanoyl)transferase] S-(2-methylbutanoyl)dihydrolipoyllysine + Thiamin diphosphate (R07604, EC 1.2.4.4). Catalysed by 2-oxoisovalerate dehydrogenase E1 component: CTW3_01855.
- [Dihydrolipoyllysine-residue succinyltransferase] S-glutaryldihydrolipoyllysine => Enzyme N6-(dihydrolipoyl)lysine + Glutaryl-CoA. Glutaryl-CoA + Enzyme N6-(dihydrolipoyl)lysine <=> CoA + [Dihydrolipoyllysine-residue succinyltransferase] S-glutaryldihydrolipoyllysine (R02571, EC 2.3.1.61). Catalysed by 2-oxoglutarate dehydrogenase E2 component (dihydrolipoamide succinyltransferase): CTW3_02185, CTW3_00300.
- [Dihydrolipoyllysine-residue succinyltransferase] S-succinyldihydrolipoyllysine => Succinyl-CoA + Enzyme N6-(dihydrolipoyl)lysine. Succinyl-CoA + Enzyme N6-(dihydrolipoyl)lysine <=> CoA + [Dihydrolipoyllysine-residue succinyltransferase] S-succinyldihydrolipoyllysine (R02570, EC 2.3.1.61). Catalysed by 2-oxoglutarate dehydrogenase E2 component (dihydrolipoamide succinyltransferase): CTW3_02185, CTW3_00300.
- (R)-Lipoate => Lipoyl-AMP. ATP + (R)-Lipoate <=> Diphosphate + Lipoyl-AMP (R07770, EC 6.3.1.20). Catalysed by lipoate---protein ligase: CTW3_01535, CTW3_02785.
- Octanoic acid => [Lipoyl-carrier protein E2]-N6-octanoyl-L-lysine. ATP + Octanoic acid + Lipoyl-carrier protein E2 <=> [Lipoyl-carrier protein E2]-N6-octanoyl-L-lysine + AMP + Diphosphate (R12429, EC 6.3.1.20). Catalysed by lipoate---protein ligase: CTW3_01535, CTW3_02785.
- (R)-Lipoate => Lipoylprotein. ATP + (R)-Lipoate + Glycine cleavage system H <=> Lipoylprotein + AMP + Diphosphate (R12433, EC 6.3.1.20). Catalysed by lipoate---protein ligase: CTW3_01535, CTW3_02785.
- Dihydrolipoate => Dihydrolipoyl-AMP. ATP + Dihydrolipoate <=> Dihydrolipoyl-AMP + Diphosphate (R12434). Catalysed by lipoate---protein ligase: CTW3_01535, CTW3_02785.
- (R)-Lipoate => Enzyme N6-(lipoyl)lysine. ATP + (R)-Lipoate + Lipoyl-carrier protein E2 <=> Enzyme N6-(lipoyl)lysine + AMP + Diphosphate (R12449, EC 6.3.1.20). Catalysed by lipoate---protein ligase: CTW3_01535, CTW3_02785.

Other genes on the map:
- CTW3_01520: glycine cleavage system protein H [K02437]

Compounds on the reference map, across all species:
CO2; Ammonia; Pyruvate; Acetyl-CoA; 2-Oxoglutarate; Glycine; Thiamin diphosphate; Succinyl-CoA; Tetrahydrofolate; 3-Methyl-2-oxobutanoic acid; 5,10-Methylenetetrahydrofolate; 4-Methyl-2-oxopentanoate; 2-Oxoadipate; Glutaryl-CoA; 2-Methylpropanoyl-CoA; (S)-3-Methyl-2-oxopentanoic acid; [Protein]-S8-aminomethyldihydrolipoyllysine; Octanoyl-CoA; Lipoylprotein; Dihydrolipoate; 3-Methylbutanoyl-CoA; Dihydrolipoylprotein; 2-(alpha-Hydroxyethyl)thiamine diphosphate; 3-Carboxy-1-hydroxypropyl-ThPP; Octanoyl-[acp]; [Dihydrolipoyllysine-residue succinyltransferase] S-glutaryldihydrolipoyllysine; Octanoic acid; Enzyme N6-(lipoyl)lysine; Enzyme N6-(dihydrolipoyl)lysine; 3-Methyl-1-hydroxybutyl-ThPP; [Dihydrolipoyllysine-residue (2-methylpropanoyl)transferase] S-(3-methylbutanoyl)dihydrolipoyllysine; 2-Methyl-1-hydroxypropyl-ThPP; [Dihydrolipoyllysine-residue (2-methylpropanoyl)transferase] S-(2-methylpropanoyl)dihydrolipoyllysine; 2-Methyl-1-hydroxybutyl-ThPP; [Dihydrolipoyllysine-residue (2-methylpropanoyl)transferase] S-(2-methylbutanoyl)dihydrolipoyllysine; (S)-2-Methylbutanoyl-CoA; Lipoyl-AMP; (R)-Lipoate; [Dihydrolipoyllysine-residue succinyltransferase] S-succinyldihydrolipoyllysine; [Dihydrolipoyllysine-residue acetyltransferase] S-acetyldihydrolipoyllysine; [Glycine cleavage system H]-N6-octanoyl-L-lysine; [Lipoyl-carrier protein E2]-N6-octanoyl-L-lysine; Dihydrolipoyl-AMP; 4-Carboxy-1-hydroxybutyryl-ThPP

Modules complete in this genome:
- Pyruvate oxidation, pyruvate => acetyl-CoA (M00307)

Related pathways:
- Citrate cycle (TCA cycle); Fatty acid biosynthesis; Glycine, serine and threonine metabolism; Valine, leucine and isoleucine degradation; Lysine degradation; Pyruvate metabolism
